PlantCoreMetabolism v1.3.0 (Toepfer-Lab/cobramod): inosine-5'-phosphatebiosynthesisI
Organism: an organism or community that the file does not name
4 reactions.

1. SAICARSYN-RXN:Phosphoribosylaminoimidazole-succinocarboxamide synthetase (SAICARSYN_RXN_p), EC 6.3.2.6
   0.12 aPHOSPHORIBOSYL-CARBOXY-AMINOIMIDAZOLE + 0.88 PHOSPHORIBOSYL-CARBOXY-AMINOIMIDAZOLE + 0.1 aATP + L-ASPARTATE + 0.9 ATP -> 0.2 aADP + 1.02 H+ + Pi + 0.8 ADP + P-RIBOSYL-4-SUCCCARB-AMINOIMIDAZOLE  (plastid)

2. AICARSYN-RXN:Adenylosuccinate lyase (AICARSYN_RXN_p), EC 4.3.2.2
   P-RIBOSYL-4-SUCCCARB-AMINOIMIDAZOLE -> Fumarate + AICAR  (plastid)

3. AICARTRANSFORM-RXN:Phosphoribosylaminoimidazolecarboxamide formyltransferase (AICARTRANSFORM_RXN_p), EC 2.1.2.3
   AICAR + 10-FORMYL-THF -> Tetrahydrofolate + PHOSPHORIBOSYL-FORMAMIDO-CARBOXAMIDE  (plastid)

4. IMPCYCLOHYDROLASE-RXN:NIL (IMPCYCLOHYDROLASE_RXN_p), EC 3.5.4.10
   PHOSPHORIBOSYL-FORMAMIDO-CARBOXAMIDE -> H2O + IMP  (plastid)